AGORA2 Enterococcus faecalis TX0411, a genome-scale metabolic model of Enterococcus faecalis TX0411: subsystems with one or two reactions

Cyanoamino acid metabolism
- L-3-Cyanoalanine + 2 H+ ⇌ 3-Aminopropiononitrile + CO2 in the cytosol. 3-cyano-L-alanine carboxy-lyase (3-aminopropiononitrile-forming), encoded by WP_010822316.1.
- (Z)-Phenylacetaldehyde oxime ⇌ Benzyl cyanide + H2O in the cytosol. (Z)-phenylacetaldehyde-oxime hydro-lyase, encoded by WP_002355728.1 or HMPREF9509_RS13485.

Carbon fixation pathways in prokaryotes
- 3-hydroxypropanoyl-CoA(4-) ⇌ H2O + acryloyl-CoA(4-) in the cytosol. 3-Hydroxypropionyl-CoA hydro-lyase, encoded by WP_002357164.1.

Aminobenzoate degradation
- 4-nitrophenyl phosphate(2-) + H2O → H+ + phosphate + 4-Hydroxynitrobenzene, p-Nitrophenol in the cytosol. 4-Nitrophenyl phosphate phosphohydrolase (EC 3.1.3.1, 3.1.3.2, 3.1.3.41), encoded by HMPREF9509_RS05915 or WP_002360109.1 or WP_010822363.1.
- Benzaldehyde cyanohydrin ⇌ Benzaldehyde + hydrogen cyanide in the cytosol. Mandelonitrile benzaldehyde-lyase, encoded by WP_002388302.1 or WP_002354907.1 or WP_002362827.1.

Methane metabolism
- D-arabino-6-Phospho-hex-3-ulose ⇌ D-Fructose 6-phosphate in the cytosol. 6-phospho-3-hexuloisomerase (EC 5.3.1.27), encoded by HMPREF9509_RS07980 or WP_002363086.1.

Tropane, piperidine and pyridine alkaloid biosynthesis
- Acetyl-CoA + Pseudotropine ⇌ Acetylpseudotropine + CoA in the cytosol. acetyl-CoA:pseudotropine O-acetyltransferase, encoded by HMPREF9509_RS14405.
- Acyl coenzyme A + Pseudotropine ⇌ CoA + H+ + O-Acylpseudotropine in the cytosol. acyl-CoA:pseudotropine O-acyltransferase, encoded by HMPREF9509_RS14405.

Atrazine degradation
- Biuret + H2O ⇌ Allophanate + Ammonium in the cytosol. biuret amidohydrolase, encoded by HMPREF9509_RS15330 or WP_002354981.1 or WP_002371656.1 or HMPREF9509_RS15605.
- Biuret + H2O + H+ ⇌ CO2 + Ammonium + Urea in the cytosol. Biuret amidohydrolase, encoded by HMPREF9509_RS15330 or HMPREF9509_RS15605 or WP_002371656.1 or WP_002354981.1.

C5-branched dibasic acid metabolism
- (3S)-Citryl-CoA ⇌ Acetyl-CoA + H+ + Oxaloacetate in the cytosol. (3S)-citryl-CoA oxaloacetate-lyase (acetyl-CoA-forming), encoded by WP_002387309.1.
- 2-Oxobutanoate + CO2 ⇌ H+ + Methyloxaloacetate in the cytosol. methyloxaloacetate carboxy-lyase (2-oxobutanoate-forming), encoded by HMPREF9509_RS09750 or WP_002355778.1.

Caffeine metabolism
- trans-caffeate + H+ ⇌ 3,4-Dihydroxystyrene + CO2 in the cytosol. Caffeate carboxy-lyase, encoded by WP_010822316.1.

Toluene degradation
- 4-Methylmuconolactone ⇌ 3-Methylmuconolactone in the cytosol. 4-Carboxymethyl-4-methylbut-2-en-1,4-olide methylmutase, encoded by WP_002384434.1.

Nicotine degradation
- 2,3-Dimethylmalate ⇌ Propionate + Pyruvate in the cytosol. 2,3-Dimethylmalate pyruvate-lyase, encoded by WP_002387903.1.

Vitamin C metabolism
- (4R,5S)-4,5,6-trihydroxy-2,3-dioxohexanoate + H2O → CO2 + L-lyxonate in the cytosol. 2, 3-Dioxo-L-Gulonate Decarboxylase (L-Lyxonate-Forming) (EC 4.1.1.-), encoded by WP_010822316.1.
- (4R,5S)-4,5,6-trihydroxy-2,3-dioxohexanoate + H2O → CO2 + L-xylonate in the cytosol. 2, 3-Dioxo-L-Gulonate Decarboxylase (L-Xylonate-Forming) (EC 4.1.1.-), encoded by WP_010822316.1.

Heparan sulfate degradation
- H2O + Lactulose → D-Fructose + D-Galactose in the cytosol. B-galactosidase (Lactulose), encoded by 749506.3.1894_15.peg.

Bile acid metabolism
- Glycodeoxycholic Acid + H2O → deoxycholic acid + Glycine + H+ in the extracellular space. Glycodeoxycholate hydrolysis by bile salt hydrolase (EC 3.5.1.24), encoded by HMPREF9509_RS12450 or WP_002392879.1 or WP_002384639.1 or WP_002406265.1 or HMPREF9509_RS09175 or WP_002359362.1 or WP_002366997.1 or WP_002357562.1.
- H2O + Taurodeoxycholic acid → deoxycholic acid + Taurine in the extracellular space. Taurodeoxycholate hydrolysis by bile salt hydrolase (EC 3.5.1.24), encoded by WP_002359362.1 or HMPREF9509_RS09175 or WP_002366997.1 or WP_002357562.1 or WP_002392879.1 or HMPREF9509_RS12450 or WP_002406265.1 or WP_002384639.1.

Geraniol degradation
- Geranyl diphosphate + H2O ⇌ (3R)-Linalool + Diphosphate in the cytosol. geranyl-diphosphate diphosphate-lyase [(3R)-linalool-forming], encoded by HMPREF9509_RS09930 or WP_002355823.1.
- H2O + NAD+ + trans-Citral ⇌ Geranic acid + 2 H+ + NADH in the cytosol. geranial:NAD+ oxidoreductase, encoded by WP_002377801.1 or HMPREF9509_RS10935.

tRNA Charging
- L-Glutamyl-tRNA(Glu) + H+ + NADPH → L-Glutamate 1-semialdehyde + NADP+ + tRNA (Glu) in the cytosol. glutamyl-tRNA reductase (EC 1.2.1.70), no gene assigned.
- ATP + L-glutamate + tRNA (Glu) → AMP + L-Glutamyl-tRNA(Glu) + Diphosphate in the cytosol. Glutamyl-tRNA synthetase (EC 6.1.1.17), encoded by HMPREF9509_RS19645.

Tetrahydrobiopterin metabolism
- GTP + H2O → 7,8-dihydroneopterin 3-triphosphate(4-) + Formate + H+ in the cytosol. GTP Cyclohydrolase I (EC 3.5.4.16), encoded by 749506.3.996_1.peg.

Xylene degradation
- 2-Hydroxy-3-carboxy-6-oxo-7-methylocta-2,4-dienoate + H+ ⇌ 2-Hydroxy-6-oxo-7-methylocta-2,4-dienoate + CO2 in the cytosol. 2-Hydroxy-3-carboxy-6-oxo-7-methylocta-2,4-dienoate carboxy-lyase, encoded by WP_010822316.1.

Glycosphingolipid metabolism
- gibberellin A1(1-) + H2O → GA2 + D-Galactose in the cytosol. Beta-Galactosidase (EC 3.2.1.23), encoded by HMPREF9509_RS13720 or WP_002360118.1 or WP_002297670.1.

Biosynthesis of siderophore group nonribosomal peptides
- H2O + Isochorismate → 2,3-Dihydro-2,3-dihydroxybenzoate + Pyruvate in the cytosol. isochorismatase (EC 3.3.2.1), encoded by HMPREF9509_RS15445 or WP_002406506.1 or WP_002355386.1 or HMPREF9509_RS08840.

Lipopolysaccharide biosynthesis
- CTP + 3-Deoxy-D-manno-2-octulosonate → CMP-3-deoxy-D-manno-octulosonate + Diphosphate in the cytosol. 3-deoxy-manno-octulosonate cytidylyltransferase (EC 2.7.7.38), encoded by HMPREF9509_RS07470 or WP_002359680.1.
- dTDP-4-dehydro-6-deoxy-L-mannose(2-) + H+ + NADPH ⇌ dTDP-L-rhamnose + NADP+ in the cytosol. dTDP-4-dehydrorhamnose reductase, reversible (EC 1.1.1.133), encoded by HMPREF9509_RS16930 or HMPREF9509_RS16930.

Histone phosphorylation
- Protein serine ⇌ [Protein]-D-serine in the cytosol. [Protein]-L-serine epimerase, encoded by WP_002388806.1 or HMPREF9509_RS10640.
- ATP + Protein histidine → ADP + H+ + Protein N-pros-phosphohistidine in the cytosol. ATP:protein-L-histidine N(pi)-phosphotransferase, encoded by HMPREF9509_RS18155 or WP_002357064.1.

Limonene and pinene degradation
- cis-2-Methyl-5-isopropylhexa-2,5-dienal + H2O + NAD+ ⇌ cis-2-Methyl-5-isopropylhexa-2,5-dienoic acid + 2 H+ + NADH in the cytosol. cis-2-Methyl-5-isopropylhexa-2,5-dienal dehydrogenase, encoded by HMPREF9509_RS10935 or WP_002377801.1.
- H2O + NAD+ + trans-2-Methyl-5-isopropylhexa-2,5-dienal ⇌ 2 H+ + NADH + trans-2-Methyl-5-isopropylhexa-2,5-dienoic acid in the cytosol. trans-2-Methyl-5-isopropylhexa-2,5-dienal dehydrogenase, encoded by WP_002377801.1 or HMPREF9509_RS10935.

Primary amine metabolism
- H2O + N-Methyl-2-oxoglutaramate ⇌ 2-Oxoglutarate + methylammonium in the cytosol. N-Methyl-2-oxoglutaramate methylamidohydrolase, encoded by WP_002393744.1 or WP_002385557.1 or WP_002384939.1 or WP_002406481.1.

Chloroalkane and chloroalkene degradation
- Acetaldehyde + CO2 → H+ + 3-oxopropanoate in the cytosol. 3-oxopropanoate synthase (EC 4.1.1.-), encoded by WP_010822316.1.

Unassigned
- H+ + Oxaloacetate → CO2 + Pyruvate in the cytosol. Oxaloacetate Decarboxylase (EC 1.1.1.38, 1.1.1.40, 4.1.1.-, 4.1.1.3), encoded by HMPREF9509_RS19355 or HMPREF9509_RS19395 or HMPREF9509_RS19390 or HMPREF9509_RS19350 or (HMPREF9509_RS09750 or WP_002355778.1).
- ATP + D-glycerate → 3-Phospho-D-glycerate + ADP + H+ in the cytosol. ATP:(R)-Glycerate 3-Phosphotransferase Ec:2.7.1.31, encoded by WP_002406198.1 or HMPREF9509_RS06930.

Oxidative phosphorylation
- H2O + Diphosphate → H+ + 2 phosphate in the cytosol. Inorganic Diphosphatase (EC 3.6.1.1), encoded by WP_002363976.1 or HMPREF9509_RS14645.

Lipoate metabolism
- ATP + Lipoate ⇌ lipoyl-AMP(1-) + Diphosphate in the cytosol. RE1944 (EC 2.3.1.65), encoded by HMPREF9509_RS06490 or HMPREF9509_RS04925.

Taurine and hypotaurine metabolism
- H2O + Hypotaurine + NAD+ ⇌ H+ + NADH + Taurine in the cytosol. Hypotaurine:NAD+ Oxidoreductase, encoded by WP_002388644.1.
- L-arginine + Taurine ⇌ Ornithine + Taurocyamine in the cytosol. L-arginine:taurine amidinotransferase, encoded by HMPREF9509_RS17485 or HMPREF9509_RS05160.

CoA catabolism
- N-[(R)-pantothenoyl]-L-cysteinate + ATP ⇌ N-((R)-4-Phosphopantothenoyl)-L-cysteine + ADP + H+ in the cytosol. ATP:Pantothenate 4-Phosphotransferase (EC 2.7.1.33), encoded by HMPREF9509_RS13055.

Bile acid synthesis
- NAD+ + 5beta-cholestane-3alpha,7alpha,26-triol ⇌ H+ + NADH + 3alpha,7alpha-dihydroxy-5beta-cholestan-26-al in the cytosol. Alcohol Dehydrogenase Bile Acid Biosynthesis, encoded by HMPREF9509_RS14535 or WP_002367445.1 or HMPREF9509_RS09735 or WP_002363992.1.